One subsystem of AGORA2 Escherichia coli P0302308 2, a genome-scale metabolic model of Escherichia coli P0302308 2, version 2.01: 7 reactions and 10 genes.

1. N-acetylglutamate synthase, EC 2.3.1.1
   Acetyl-CoA + L-glutamate → N-acetyl-L-glutamate(2-) + CoA + H+  (cytosol)
   Genes: 1116154.3.3114_1.peg

2. Acetylornithine deacetylase, reversible, EC 3.5.1.14, 3.5.1.16
   N(2)-acetyl-L-ornithine + H2O ⇌ Acetate + Ornithine  (cytosol)
   Genes: 1116154.3.1541_14.peg or 1116154.3.1695_10.peg or 1116154.3.2924_14.peg or 1116154.3.3733_8.peg

3. ornithine carbamoyltransferase, EC 2.1.3.3
   Carbamoyl phosphate + Ornithine ⇌ L-citrulline + H+ + phosphate  (cytosol)
   Genes: 1116154.3.4708_21.peg

4. Ornithine Decarboxylase, EC 4.1.1.17
   H+ + Ornithine → CO2 + Putrescine  (cytosol)
   Genes: ECP03023082_RS03890 or ECP03023082_RS16425

5. Spermidine Synthase, EC 2.5.1.16
   S-Adenosylmethioninamine + Putrescine → 5-Methylthioadenosine + H+ + Spermidine  (cytosol)
   Genes: ECP03023082_RS00600

6. N-acetyl-g-glutamyl-phosphate reductase, EC 1.2.1.38
   2-acetamido-5-oxopentanoate + NADP+ + phosphate ⇌ N-acetyl-L-gamma-glutamyl phosphate(3-) + H+ + NADPH  (cytosol)
   Genes: 1116154.3.4408.peg

7. L-Glutamate 5-Semialdehyde Dehydratase (Spontaneous)
   L-Glutamate 5-semialdehyde → 1-Pyrroline-5-carboxylate + H2O + H+  (cytosol)

Subsystem: Urea cycle